Aminoacyl-tRNA biosynthesis in Chlamydia trachomatis serovar G (strain G/9301)
Subsystem of Path2Models BMID000000142752, a genome-scale metabolic model of Chlamydia trachomatis serovar G (strain G/9301). It holds 26 reactions and 42 genes.
The model assigns no subsystems; reactions are grouped by the KEGG pathway of their KEGG reaction, so a group may be only a fragment of its pathway. Arrows are two-way because the pipeline did not curate directions.

1. 10-Formyltetrahydrofolate:L-methionyl-tRNA N-formyltransferase, EC 2.1.2.9
   (6S)-5,6,7,8-tetrahydrofolate + N-formylmethionyl-tRNA(fMet) ⇌ 10-formyltetrahydrofolate(2-) + Met-tRNA(Met)  (intracellular)
   Genes: CTG9301_02790
   KEGG R03940

2. L-Methionine:tRNAMet ligase (AMP-forming), EC 6.1.1.10
   H(+) + diphosphate(3-) + AMP + Met-tRNA(Met) ⇌ ATP + L-methionine zwitterion + tRNA(Met)  (intracellular)
   Genes: CTG9301_00170 or MetaCyc_GJU4_33_MONOMER
   KEGG R03659

3. L-Cysteine:tRNA(Cys) ligase (AMP-forming), EC 6.1.1.16
   H(+) + ATP + L-cysteine zwitterion + tRNA(Cys) ⇌ diphosphate(3-) + AMP + L-cysteinyl-tRNA(Cys)  (intracellular)
   Genes: CTG9301_04155 or MetaCyc_GJU4_831_MONOMER
   KEGG R03650

4. L-glutamate:tRNA(Glu) ligase (AMP-forming), EC 6.1.1.17, 6.1.1.24
   ATP + L-glutamate + tRNA(Glu) ⇌ diphosphate(3-) + AMP + L-glutamyl-tRNA(Glu)  (intracellular)
   Genes: CTG9301_02325 or MetaCyc_GJU4_472_MONOMER
   KEGG R05578

5. Glu-tRNA(Gln):L-glutamine amido-ligase(ADP-forming), EC 6.3.5.7
   H2O + ATP + L-glutamine zwitterion + L-glutamyl-tRNA(Glu) ⇌ 2 H(+) + ADP + L-glutamate + Gln-tRNA(Gln) + phosphate  (intracellular)
   Genes: CTG9301_00015 or CTG9301_00020 or CTG9301_00025 or MetaCyc_GJU4_3_MONOMER
   KEGG R03905

6. L-Glutamine:tRNA(Gln) ligase (AMP-forming), EC 6.1.1.18
   H(+) + diphosphate(3-) + AMP + Gln-tRNA(Gln) ⇌ ATP + L-glutamine zwitterion + tRNA(Gln)  (intracellular)
   KEGG R03652

7. Asp-tRNA(Asn):L-glutamine amido-ligase (ADP-forming), EC 6.3.5.6
   H2O + ATP + L-glutamine zwitterion + L-aspartyl-tRNA(Asn) ⇌ 2 H(+) + ADP + L-glutamate + Asn-tRNA(Asn) + phosphate  (intracellular)
   Genes: CTG9301_00015 or CTG9301_00020 or CTG9301_00025 or MetaCyc_GJU4_3_MONOMER
   KEGG R04212

8. L-Asparagine:tRNA(Asn) ligase (AMP-forming), EC 6.1.1.22
   H(+) + diphosphate(3-) + AMP + Asn-tRNA(Asn) ⇌ L-asparagine zwitterion + ATP + tRNA(Asn)  (intracellular)
   KEGG R03648

9. L-Aspartate:tRNAAsp ligase (AMP-forming), EC 6.1.1.-, 6.1.1.23
   ATP + L-aspartate(1-) + tRNA(Asn) ⇌ diphosphate(3-) + AMP + L-aspartyl-tRNA(Asn)  (intracellular)
   KEGG R03647

10. L-Aspartate:tRNA(Asp) ligase (AMP-forming), EC 6.1.1.12, 6.1.1.23
   ATP + L-aspartate(1-) + tRNA(Asp) ⇌ diphosphate(3-) + AMP + L-aspartyl-tRNA(Asn)  (intracellular)
   Genes: CTG9301_02850 or MetaCyc_GJU4_573_MONOMER
   KEGG R05577

11. L-Isoleucine:tRNA(Ile) ligase (AMP-forming), EC 6.1.1.5
   H(+) + diphosphate(3-) + AMP + L-isoleucyl-tRNA(Ile) ⇌ L-isoleucine zwitterion + ATP + tRNA(Ile)  (intracellular)
   Genes: CTG9301_00105
   KEGG R03656

12. L-Histidine:tRNA(His) ligase (AMP-forming), EC 6.1.1.21
   H(+) + diphosphate(3-) + AMP + L-histidyl-tRNA(His) ⇌ L-histidine zwitterion + ATP + tRNA(His)  (intracellular)
   Genes: CTG9301_02855 or MetaCyc_GJU4_574_MONOMER
   KEGG R03655

13. L-Phenylalanine:tRNA(Ala) ligase (AMP-forming), EC 6.1.1.20
   H(+) + diphosphate(3-) + AMP + L-phenylalanyl-tRNA(Phe) ⇌ ATP + tRNA(Phe) + L-phenylalanine  (intracellular)
   Genes: CTG9301_02495 or CTG9301_04455 or MetaCyc_GJU4_505_MONOMER or MetaCyc_GJU4_890_MONOMER
   KEGG R03660

14. L-Arginine:tRNA(Arg) ligase (AMP-forming), EC 6.1.1.19
   2 H(+) + diphosphate(3-) + AMP + Arg-tRNA(Arg) ⇌ ATP + L-argininium(1+) + tRNA(Arg)  (intracellular)
   Genes: CTG9301_02380 or MetaCyc_GJU4_481_MONOMER
   KEGG R03646

15. glycine:tRNA(Gly) ligase (AMP-forming), EC 6.1.1.14
   H(+) + diphosphate(3-) + AMP + glycyl-tRNA(Gly) ⇌ glycine + ATP + tRNA(Gly)  (intracellular)
   Genes: CTG9301_04225 or MetaCyc_GJU4_846_MONOMER
   KEGG R03654

16. L-Serine:tRNA(Ser) ligase (AMP-forming), EC 6.1.1.11
   H(+) + diphosphate(3-) + AMP + L-seryl-tRNA(Ser) ⇌ ATP + L-serine + tRNA(Ser)  (intracellular)
   Genes: CTG9301_03870 or MetaCyc_GJU4_770_MONOMER
   KEGG R03662

17. L-serine:tRNASec ligase (AMP-forming), EC 6.1.1.11
   H(+) + ATP + L-serine + tRNA(Sec) ⇌ diphosphate(3-) + AMP + L-seryl-tRNA(Sec)  (intracellular)
   Genes: CTG9301_03870 or MetaCyc_GJU4_770_MONOMER
   KEGG R08218

18. L-Valine:tRNAVal ligase (AMP-forming), EC 6.1.1.9
   H(+) + diphosphate(3-) + AMP + L-valyl-tRNA(Val) ⇌ L-valine zwitterion + ATP + tRNA(Val)  (intracellular)
   Genes: CTG9301_01545 or MetaCyc_GJU4_316_MONOMER
   KEGG R03665

19. L-Alanine:tRNA(Ala) ligase (AMP-forming), EC 6.1.1.7
   H(+) + diphosphate(3-) + AMP + Ala-tRNA(Ala) ⇌ ATP + L-alanine zwitterion + tRNA(Ala)  (intracellular)
   Genes: CTG9301_03975 or MetaCyc_GJU4_794_MONOMER
   KEGG R03038

20. L-Lysine:tRNALys ligase (AMP-forming), EC 6.1.1.6
   H(+) + ATP + L-lysinium(1+) + MNXM95609 ⇌ diphosphate(3-) + AMP + L-lysyl-tRNA(Lys)  (intracellular)
   Genes: CTG9301_04150 or MetaCyc_GJU4_830_MONOMER
   KEGG R03658

21. L-Leucine:tRNA(Leu) ligase (AMP-forming), EC 6.1.1.4
   H(+) + diphosphate(3-) + AMP + Leu-tRNA(Leu) ⇌ L-leucine zwitterion + ATP + tRNA(Leu)  (intracellular)
   Genes: CTG9301_01075 or MetaCyc_GJU4_220_MONOMER
   KEGG R03657

22. L-Threonine:tRNA(Thr) ligase (AMP-forming), EC 6.1.1.3
   H(+) + diphosphate(3-) + AMP + L-threonyl-tRNA(Thr) ⇌ L-threonine zwitterion + ATP + tRNA(Thr)  (intracellular)
   Genes: CTG9301_03065 or MetaCyc_GJU4_612_MONOMER
   KEGG R03663

23. L-Tryptophan -tRNA(Trp) ligase (AMP-forming), EC 6.1.1.2
   H(+) + diphosphate(3-) + AMP + L-tryptophyl-tRNA(Trp) ⇌ ATP + tRNA(Trp) + L-tryptophan zwitterion  (intracellular)
   Genes: CTG9301_03085 or MetaCyc_GJU4_616_MONOMER
   KEGG R03664

24. L-Tyrosine:tRNA(Tyr) ligase (AMP-forming), EC 6.1.1.1
   H(+) + diphosphate(3-) + AMP + L-tyrosyl-tRNA(Tyr) ⇌ ATP + L-tyrosine zwitterion + tRNA(Tyr)  (intracellular)
   Genes: CTG9301_00325 or MetaCyc_GJU4_66_MONOMER
   KEGG R02918

25. L-proline:tRNA(Pro) ligase (AMP-forming), EC 6.1.1.15
   H(+) + diphosphate(3-) + AMP + L-prolyl-tRNA(Pro) ⇌ L-proline + ATP + tRNA(Pro)  (intracellular)
   Genes: CTG9301_02035 or MetaCyc_GJU4_415_MONOMER
   KEGG R03661

26. L-Glutamate:tRNA(Gln) ligase (AMP-forming), EC 6.1.1.24
   H(+) + ATP + tRNA(Gln) + L-glutamate ⇌ diphosphate(3-) + AMP + L-glutamyl-tRNA(Glu)  (intracellular)
   Genes: MetaCyc_GJU4_472_MONOMER
   KEGG R03651

Genes: CTG9301_02790, CTG9301_02325, MetaCyc_GJU4_472_MONOMER, CTG9301_00105, CTG9301_02855, MetaCyc_GJU4_574_MONOMER, CTG9301_02495, CTG9301_04455, MetaCyc_GJU4_505_MONOMER, MetaCyc_GJU4_890_MONOMER, CTG9301_02380, MetaCyc_GJU4_481_MONOMER, CTG9301_04155, MetaCyc_GJU4_831_MONOMER, CTG9301_04225, MetaCyc_GJU4_846_MONOMER, CTG9301_02850, MetaCyc_GJU4_573_MONOMER, CTG9301_03870, MetaCyc_GJU4_770_MONOMER, CTG9301_00170, MetaCyc_GJU4_33_MONOMER, CTG9301_01545, MetaCyc_GJU4_316_MONOMER, CTG9301_03975, MetaCyc_GJU4_794_MONOMER, CTG9301_04150, MetaCyc_GJU4_830_MONOMER, CTG9301_01075, MetaCyc_GJU4_220_MONOMER, CTG9301_03065, MetaCyc_GJU4_612_MONOMER, CTG9301_03085, MetaCyc_GJU4_616_MONOMER, CTG9301_00325, MetaCyc_GJU4_66_MONOMER, CTG9301_02035, MetaCyc_GJU4_415_MONOMER, CTG9301_00015, CTG9301_00020, CTG9301_00025, MetaCyc_GJU4_3_MONOMER